# Tyrosine metabolism - Propionibacterium freudenreichii subsp. freudenreichii DSM 20271
KEGG pathway pfre00350
Organism: Propionibacterium freudenreichii subsp. freudenreichii DSM 20271 (Prokaryotes > Bacteria > Actinomycetota > Propionibacterium)
Projected from a reference pathway through KEGG orthologs, so not all of it need apply to this organism.
Class: Metabolism > Amino acid metabolism

## Reactions
- L-Tyrosine <=> 3-(4-Hydroxyphenyl)pyruvate. L-Tyrosine + 2-Oxoglutarate <=> 3-(4-Hydroxyphenyl)pyruvate + L-Glutamate (R00734, EC 2.6.1.57, 2.6.1.9). Catalysed by histidinol-phosphate aminotransferase: RM25_1014; aromatic-amino-acid transaminase: RM25_1226.
- Tyramine => 4-Hydroxyphenylacetaldehyde. Tyramine + H2O + Oxygen <=> 4-Hydroxyphenylacetaldehyde + Ammonia + Hydrogen peroxide (R02382, EC 1.4.3.4). Catalysed by monoamine oxidase: RM25_1950.
- Maleylpyruvate <=> 3-Fumarylpyruvate (R03868, EC 5.2.1.4). Catalysed by maleylpyruvate isomerase: RM25_1446.
- Succinate semialdehyde => Succinate. Succinate semialdehyde + NAD+ + H2O <=> Succinate + NADH + H+ (R00713, EC 1.2.1.16). Catalysed by succinate-semialdehyde dehydrogenase / glutarate-semialdehyde dehydrogenase: RM25_1453.
- Succinate semialdehyde => Succinate. Succinate semialdehyde + NADP+ + H2O <=> Succinate + NADPH + H+ (R00714, EC 1.2.1.16, 1.2.1.79). Catalysed by succinate-semialdehyde dehydrogenase / glutarate-semialdehyde dehydrogenase: RM25_1453.
- Dopamine => 3,4-Dihydroxyphenylacetaldehyde. Dopamine + H2O + Oxygen <=> 3,4-Dihydroxyphenylacetaldehyde + Ammonia + Hydrogen peroxide (R04300, EC 1.4.3.4). Catalysed by monoamine oxidase: RM25_1950.
- 3-Methoxytyramine => 3-Methoxy-4-hydroxyphenylacetaldehyde. 3-Methoxytyramine + H2O + Oxygen <=> 3-Methoxy-4-hydroxyphenylacetaldehyde + Hydrogen peroxide + Ammonia (R04890, EC 1.4.3.4). Catalysed by monoamine oxidase: RM25_1950.
- L-Noradrenaline => 3,4-Dihydroxymandelaldehyde. L-Noradrenaline + H2O + Oxygen <=> 3,4-Dihydroxymandelaldehyde + Ammonia + Hydrogen peroxide (R02532, EC 1.4.3.4). Catalysed by monoamine oxidase: RM25_1950.
- L-Normetanephrine => 3-Methoxy-4-hydroxyphenylglycolaldehyde. L-Normetanephrine + H2O + Oxygen <=> 3-Methoxy-4-hydroxyphenylglycolaldehyde + Ammonia + Hydrogen peroxide (R04893, EC 1.4.3.4). Catalysed by monoamine oxidase: RM25_1950.
- L-Adrenaline => 3,4-Dihydroxymandelaldehyde. L-Adrenaline + H2O + Oxygen <=> 3,4-Dihydroxymandelaldehyde + Methylamine + Hydrogen peroxide (R02919, EC 1.4.3.4). Catalysed by monoamine oxidase: RM25_1950.
- L-Metanephrine => 3-Methoxy-4-hydroxyphenylglycolaldehyde. L-Metanephrine + H2O + Oxygen <=> 3-Methoxy-4-hydroxyphenylglycolaldehyde + Hydrogen peroxide + Methylamine (R04894, EC 1.4.3.4). Catalysed by monoamine oxidase: RM25_1950.
- 3,4-Dihydroxyphenylethyleneglycol <=> 3,4-Dihydroxymandelaldehyde. 3,4-Dihydroxyphenylethyleneglycol + NAD+ <=> 3,4-Dihydroxymandelaldehyde + NADH + H+ (R04880, EC 1.1.1.1). Catalysed by alcohol dehydrogenase, propanol-preferring: RM25_2232.
